Lactobacillus reuteri MM2-3 (opencobra/cobratoolbox): Propanoate metabolism
Organism: Limosilactobacillus reuteri MM2-3
3 reactions and 6 genes.

reaction | equation | compartment | EC | gene rule | PMID
S Propane 1 2 diol dehydratase | (S)-propane-1,2-diol -> Water + Propanal | cytosol | - | 585517.3.peg.202 and 585517.3.peg.203 and 585517.3.peg.204 | -
Phosphate acetyltransferase | hydrogenphosphate + Propanoyl-CoA -> Coenzyme A + Propanoyl phosphate | cytosol | 2.3.1.222, 2.3.1.8 | 585517.3.peg.1169 | -
Propionate kinase | ADP + Propanoyl phosphate <-> ATP + propionate | cytosol | 2.7.2.15 | 585517.3.peg.190 or 585517.3.peg.937 | -